76859.52 (emmamglass/PATHGENN): Glycerolipid metabolism
Organism: Fusobacterium animalis
6 reactions and 6 genes.
The model file names no subsystems; reactions are grouped by the subsystem or pathway that their identifiers have in BiGG, VMH, KEGG or MetaCyc, so a group may be only a fragment of its pathway.
The model names genes by KEGG entries, such as fus:HMPREF0409_00162. These are probably homologs, not this organism's own genes.

reaction | equation | compartment | EC | gene rule | PMID
D-Glyceraldehyde:Nad+ Oxidoreductase | D-Glyceraldehyde + H2O + NAD => Glycerate + NADH + 2 H+ | cytosol | 1.2.1.3 | fus:HMPREF0409_00162 | -
Diacylglycerol Acylhydrolase | 1,2-Diacyl-sn-glycerol + H2O <=> Glyceride + Carboxylic acid + H+ | cytosol | 3.1.1.3, 3.1.1.79 | fne:FSDG_02413 or lot:AXF11_01260 | -
Monoacylglycerol Acylhydrolase | H2O + Glyceride <=> Carboxylic acid + H+ + Glycerol | cytosol | 3.1.1.23, 3.1.1.79 | cck:Ccar_06355 | -
ATP:glycerol 3-phosphotransferase | Glycerol + ATP <=> ADP + H+ + Glycerol-3-phosphate | cytosol | 2.7.1.30 | fus:HMPREF0409_01362 | -
Triacylglycerol acylhydrolase | Triglyceride + H2O <=> 1,2-Diacyl-sn-glycerol + H+ + Fatty acid | cytosol | 3.1.1.3 | fne:FSDG_02413 or lot:AXF11_01260 | -
ATP:1,2-diacylglycerol 3-phosphotransferase | ATP + 1,2-Diacyl-sn-glycerol <=> ADP + H+ + 1,2-diacyl-sn-glycerol 3-phosphate | cytosol | 2.7.1.107 | apr:Apre_0330 | -

Genes: fus:HMPREF0409_00162, fne:FSDG_02413, lot:AXF11_01260, fus:HMPREF0409_01362, cck:Ccar_06355, apr:Apre_0330